Pseudomonas_SEED_model (gregmedlock/psy_recon): Pantothenate and CoA biosynthesis
Organism: an organism or community that the file does not name
12 reactions and 12 genes.
The model file names no subsystems; reactions are grouped by the subsystem or pathway that their identifiers have in BiGG, VMH, KEGG or MetaCyc, so a group may be only a fragment of its pathway.

1. 2,3-Dihydroxy-3-methylbutanoate hydro-lyase, EC 4.2.1.9
   2,3-Dihydroxy-isovalerate → H2O + 3-Methyl-2-oxobutanoate  (cytosol_0)
   Genes: PSPTO_5057

2. 5 10 Methylenetetrahydrofolate 3 methyl 2 oxobutanoate hydroxymethyltransferase, EC 2.1.2.11
   H2O + 3-Methyl-2-oxobutanoate + 5-10-Methylenetetrahydrofolate ⇌ Tetrahydrofolate + 2-Dehydropantoate  (cytosol_0)
   Genes: PSPTO_0961 or PSPTO_4866

3. Pantoate NADP plus 2 oxidoreductase, EC 1.1.1.169
   NADP + Pantoate ⇌ NADPH + H+ + 2-Dehydropantoate  (cytosol_0)
   Genes: (PSPTO_4394 or PSPTO_2276) or (PSPTO_2276 or PSPTO_4394)

4. pantetheine amidohydrolase, EC 3.5.1.92
   H2O + Pantetheine ⇌ PAN + Cysteamine  (cytosol_0)
   Genes: PSPTO_1838

5. ATP:pantothenate 4'-phosphotransferase, EC 2.7.1.33
   ATP + PAN ⇌ ADP + H+ + 4-phosphopantothenate  (cytosol_0)
   Genes: PSPTO_0611

6. 4 Phosphopantothenate L cysteine ligase, EC 6.3.2.5
   CTP + L-Cysteine + 4-phosphopantothenate → PPi + CMP + 2 H+ + (R)-4'-Phosphopantothenoyl-L-cysteine  (cytosol_0)
   Genes: PSPTO_0085

7. N-[(R)-4'-Phosphopantothenoyl]-L-cysteine carboxy-lyase, EC 4.1.1.36
   H+ + (R)-4'-Phosphopantothenoyl-L-cysteine → CO2 + Phosphopantetheine  (cytosol_0)
   Genes: PSPTO_0085 and PSPTO_0085

8. ATP:pantetheine-4'-phosphate adenylyltransferase, EC 2.7.7.3
   ATP + Phosphopantetheine ⇌ PPi + Dephospho-CoA  (cytosol_0)
   Genes: PSPTO_0417

9. ATP:dephospho-CoA 3'-phosphotransferase, EC 2.7.1.24
   ATP + Dephospho-CoA → ADP + CoA + H+  (cytosol_0)
   Genes: PSPTO_0923

10. 4 Phosphopantothenate L cysteine ligase, EC 6.3.2.5, 6.3.2.51
   ATP + L-Cysteine + 4-phosphopantothenate → PPi + AMP + 2 H+ + (R)-4'-Phosphopantothenoyl-L-cysteine  (cytosol_0)
   Genes: PSPTO_0085

11. [Acyl-carrier-protein] 4'-pantetheine-phosphohydrolase, EC 3.1.4.14
   H2O + ACP → 2 H+ + Phosphopantetheine + apo-ACP  (cytosol_0)
   Genes: PSPTO_4355

12. CoA:apo-[acyl-carrier-protein] pantetheinephosphotransferase, EC 2.7.8.-, 2.7.8.7
   CoA + apo-ACP ⇌ Adenosine 3-5-bisphosphate + ACP  (cytosol_0)
   Genes: PSPTO_1675

Genes: PSPTO_0085, PSPTO_5057, PSPTO_0923, PSPTO_0417, PSPTO_4355, PSPTO_1675, PSPTO_0611, PSPTO_1838, PSPTO_4394, PSPTO_2276, PSPTO_0961, PSPTO_4866